One subsystem of The Consensus Genome-Scale Metabolic Model of Yeast (hongzhonglu/digital_cell_course), a genome-scale metabolic model of Saccharomyces cerevisiae S288C: 361 reactions and 29 genes (part 3 of 3).

228. PE phospholipase A2 (1-18:0, 2-16:1), lipid particle, EC 3.1.1.3
   H2O + phosphatidylethanolamine (1-18:0, 2-16:1) => H+ + palmitoleate + 1-acylglycerophosphoethanolamine (18:0)  (lipid particle)
   Genes: TGL4 [YKR089C]
   Evidence: PMID 22345606

229. lysoPE (1-18:0) oleoyl-CoA acyltransferase, lipid particle, EC 3.1.1.3
   oleoyl-CoA + 1-acylglycerophosphoethanolamine (18:0) => CoA + phosphatidylethanolamine (1-18:0, 2-18:1)  (lipid particle)
   Genes: TGL3 [YMR313C]
   Evidence: PMID 20016004

230. PE phospholipase A2 (1-18:0, 2-18:1), lipid particle, EC 3.1.1.3
   H2O + phosphatidylethanolamine (1-18:0, 2-18:1) => H+ + oleate + 1-acylglycerophosphoethanolamine (18:0)  (lipid particle)
   Genes: TGL4 [YKR089C]
   Evidence: PMID 22345606

231. PE phospholipase A2 (1-18:1, 2-16:1), lipid particle, EC 3.1.1.3
   H2O + phosphatidylethanolamine (1-18:1, 2-16:1) => H+ + palmitoleate + 1-acylglycerophosphoethanolamine (18:1)  (lipid particle)
   Genes: TGL4 [YKR089C]
   Evidence: PMID 22345606

232. lysoPE (1-18:1) oleoyl-CoA acyltransferase, lipid particle, EC 3.1.1.3
   oleoyl-CoA + 1-acylglycerophosphoethanolamine (18:1) => CoA + phosphatidylethanolamine (1-18:1, 2-18:1)  (lipid particle)
   Genes: TGL3 [YMR313C]
   Evidence: PMID 20016004

233. PE phospholipase A2 (1-18:1, 2-18:1), lipid particle, EC 3.1.1.3
   H2O + phosphatidylethanolamine (1-18:1, 2-18:1) => H+ + oleate + 1-acylglycerophosphoethanolamine (18:1)  (lipid particle)
   Genes: TGL4 [YKR089C]
   Evidence: PMID 22345606

234. acyl-CoA:sn-glycerol-3-phosphate 1-O-acyltransferase, EC 2.3.1.51
   Acyl-CoA + 1-acyl-sn-glycerol 3-phosphate <=> CoA + 1,2-diacyl-sn-glycerol 3-phosphate  (endoplasmic reticulum)
   Genes: ICT1 [YLR099C] or LOA1 [YPR139C]
   Note: added after new annotation (PR #142)

235. D-Glyceraldehyde:NAD+ oxidoreductase, EC 1.2.1.3
   D-glyceraldehyde + H2O + NAD <=> 2 H+ + NADH + D-Glycerate  (cytoplasm)
   Genes: HFD1 [YMR110C]
   Note: added after new annotation (PR #142)

236. Glycerol-2-phosphate phosphohydrolase, EC 3.1.3.19
   H2O + glycerol 2-phosphate(2-) => glycerol + phosphate  (cytoplasm)
   Note: added after the Biolog update (PR #149); rhea:13105;glycerol 2-phosphate(2-)_P Source

237. glycerol-1-phosphate phosphohydrolase
   H2O + glycerol 1-phosphate => glycerol + phosphate  (cytoplasm)
   Genes: GPP1 [YIL053W] or GPP2 [YER062C]
   Note: added after the Biolog update (PR #149); glycerol 1-phosphate_P Source

238. PA phosphatase (1-16:0, 2-16:1), vacuolar membrane, EC 3.1.3.4, 3.1.3.81
   phosphatidate (1-16:0, 2-16:1) + H2O => phosphate + diglyceride (1-16:0, 2-16:1) + 2 H+  (vacuolar membrane)
   Genes: DPP1 [YDR284C]
   Evidence: PMID 22345606
   Note: model.S(1658,1044) curated (PR #222)

239. PA phosphatase (1-16:0, 2-18:1), vacuolar membrane, EC 3.1.3.4, 3.1.3.81
   H2O + phosphatidate (1-16:0, 2-18:1) => phosphate + diglyceride (1-16:0, 2-18:1) + 2 H+  (vacuolar membrane)
   Genes: DPP1 [YDR284C]
   Evidence: PMID 22345606
   Note: model.S(1658,1045) curated (PR #222)

240. PA phosphatase (1-16:1, 2-16:1), vacuolar membrane, EC 3.1.3.4, 3.1.3.81
   H2O + phosphatidate (1-16:1, 2-16:1) => phosphate + diglyceride (1-16:1, 2-16:1) + 2 H+  (vacuolar membrane)
   Genes: DPP1 [YDR284C]
   Evidence: PMID 22345606
   Note: model.S(1658,1046) curated (PR #222)

241. PA phosphatase (1-16:1, 2-18:1), vacuolar membrane, EC 3.1.3.4, 3.1.3.81
   H2O + phosphatidate (1-16:1, 2-18:1) => phosphate + diglyceride (1-16:1, 2-18:1) + 2 H+  (vacuolar membrane)
   Genes: DPP1 [YDR284C]
   Evidence: PMID 22345606
   Note: model.S(1658,1047) curated (PR #222)

242. PA phosphatase (1-18:0, 2-16:1), vacuolar membrane, EC 3.1.3.4, 3.1.3.81
   H2O + phosphatidate (1-18:0, 2-16:1) => phosphate + diglyceride (1-18:0, 2-16:1) + 2 H+  (vacuolar membrane)
   Genes: DPP1 [YDR284C]
   Evidence: PMID 22345606
   Note: model.S(1658,1048) curated (PR #222)

243. PA phosphatase (1-18:0, 2-18:1), vacuolar membrane, EC 3.1.3.4, 3.1.3.81
   H2O + phosphatidate (1-18:0, 2-18:1) => phosphate + diglyceride (1-18:0, 2-18:1) + 2 H+  (vacuolar membrane)
   Genes: DPP1 [YDR284C]
   Evidence: PMID 22345606
   Note: model.S(1658,1049) curated (PR #222)

244. PA phosphatase (1-18:1, 2-16:1), vacuolar membrane, EC 3.1.3.4, 3.1.3.81
   H2O + phosphatidate (1-18:1, 2-16:1) => phosphate + diglyceride (1-18:1, 2-16:1) + 2 H+  (vacuolar membrane)
   Genes: DPP1 [YDR284C]
   Evidence: PMID 22345606
   Note: model.S(1658,1050) curated (PR #222)

245. PA phosphatase (1-18:1, 2-18:1), vacuolar membrane, EC 3.1.3.4, 3.1.3.81
   H2O + phosphatidate (1-18:1, 2-18:1) => phosphate + diglyceride (1-18:1, 2-18:1) + 2 H+  (vacuolar membrane)
   Genes: DPP1 [YDR284C]
   Evidence: PMID 22345606
   Note: model.S(1658,1051) curated (PR #222)

246. PA phosphatase (1-16:0, 2-16:1), Golgi membrane, EC 3.1.3.-, 3.1.3.4
   phosphatidate (1-16:0, 2-16:1) + H2O => phosphate + diglyceride (1-16:0, 2-16:1) + 2 H+  (Golgi membrane)
   Genes: LPP1 [YDR503C]
   Evidence: PMID 22345606
   Note: model.S(1640,1052) curated (PR #222)

247. PA phosphatase (1-16:0, 2-18:1), Golgi membrane, EC 3.1.3.-, 3.1.3.4
   H2O + phosphatidate (1-16:0, 2-18:1) => phosphate + diglyceride (1-16:0, 2-18:1) + 2 H+  (Golgi membrane)
   Genes: LPP1 [YDR503C]
   Evidence: PMID 22345606
   Note: model.S(1640,1053) curated (PR #222)

248. PA phosphatase (1-16:1, 2-16:1), Golgi membrane, EC 3.1.3.-, 3.1.3.4
   H2O + phosphatidate (1-16:1, 2-16:1) => phosphate + diglyceride (1-16:1, 2-16:1) + 2 H+  (Golgi membrane)
   Genes: LPP1 [YDR503C]
   Evidence: PMID 22345606
   Note: model.S(1640,1054) curated (PR #222)

249. PA phosphatase (1-16:1, 2-18:1), Golgi membrane, EC 3.1.3.-, 3.1.3.4
   H2O + phosphatidate (1-16:1, 2-18:1) => phosphate + diglyceride (1-16:1, 2-18:1) + 2 H+  (Golgi membrane)
   Genes: LPP1 [YDR503C]
   Evidence: PMID 22345606
   Note: model.S(1640,1055) curated (PR #222)

250. PA phosphatase (1-18:0, 2-16:1), Golgi membrane, EC 3.1.3.-, 3.1.3.4
   H2O + phosphatidate (1-18:0, 2-16:1) => phosphate + diglyceride (1-18:0, 2-16:1) + 2 H+  (Golgi membrane)
   Genes: LPP1 [YDR503C]
   Evidence: PMID 22345606
   Note: model.S(1640,1056) curated (PR #222)

251. PA phosphatase (1-18:0, 2-18:1), Golgi membrane, EC 3.1.3.-, 3.1.3.4
   H2O + phosphatidate (1-18:0, 2-18:1) => phosphate + diglyceride (1-18:0, 2-18:1) + 2 H+  (Golgi membrane)
   Genes: LPP1 [YDR503C]
   Evidence: PMID 22345606
   Note: model.S(1640,1057) curated (PR #222)

252. PA phosphatase (1-18:1, 2-16:1), Golgi membrane, EC 3.1.3.-, 3.1.3.4
   H2O + phosphatidate (1-18:1, 2-16:1) => phosphate + diglyceride (1-18:1, 2-16:1) + 2 H+  (Golgi membrane)
   Genes: LPP1 [YDR503C]
   Evidence: PMID 22345606
   Note: model.S(1640,1058) curated (PR #222)

253. PA phosphatase (1-18:1, 2-18:1), Golgi membrane, EC 3.1.3.-, 3.1.3.4
   H2O + phosphatidate (1-18:1, 2-18:1) => phosphate + diglyceride (1-18:1, 2-18:1) + 2 H+  (Golgi membrane)
   Genes: LPP1 [YDR503C]
   Evidence: PMID 22345606
   Note: model.S(1640,1059) curated (PR #222)

254. diacylglycerol acyltransferase (1-16:0, 2-16:1, 3-16:0), lipid particle, EC 2.3.1.20, 2.3.1.22
   palmitoyl-CoA + diglyceride (1-16:0, 2-16:1) => CoA + triglyceride (1-16:0, 2-16:1, 3-16:0)  (lipid particle)
   Genes: DGA1 [YOR245C]
   Evidence: PMID 22345606

255. TAG lipase (1-16:0, 2-16:1, 3-16:0), lipid particle, EC 3.1.1.-, 3.1.1.3
   triglyceride (1-16:0, 2-16:1, 3-16:0) + H2O => H+ + palmitate + diglyceride (1-16:0, 2-16:1)  (lipid particle)
   Genes: LDH1 [YBR204C] or TGL4 [YKR089C] or TGL3 [YMR313C] or TGL5 [YOR081C] or ATG15 [YCR068W]
   Evidence: PMID 22345606

256. diacylglycerol acyltransferase (1-16:0, 2-16:1, 3-16:1), lipid particle, EC 2.3.1.20, 2.3.1.22
   palmitoleoyl-CoA(4-) + diglyceride (1-16:0, 2-16:1) => CoA + triglyceride (1-16:0, 2-16:1, 3-16:1)  (lipid particle)
   Genes: DGA1 [YOR245C]
   Evidence: PMID 22345606

257. TAG lipase (1-16:0, 2-16:1, 3-16:1), lipid particle, EC 3.1.1.-, 3.1.1.3
   triglyceride (1-16:0, 2-16:1, 3-16:1) + H2O => H+ + palmitoleate + diglyceride (1-16:0, 2-16:1)  (lipid particle)
   Genes: LDH1 [YBR204C] or TGL4 [YKR089C] or TGL3 [YMR313C] or TGL5 [YOR081C]
   Evidence: PMID 22345606

258. diacylglycerol acyltransferase (1-16:0, 2-16:1, 3-18:0), lipid particle, EC 2.3.1.20, 2.3.1.22
   stearoyl-CoA + diglyceride (1-16:0, 2-16:1) => CoA + triglyceride (1-16:0, 2-16:1, 3-18:0)  (lipid particle)
   Genes: DGA1 [YOR245C]
   Evidence: PMID 22345606

259. TAG lipase (1-16:0, 2-16:1, 3-18:0), lipid particle, EC 3.1.1.-, 3.1.1.3
   triglyceride (1-16:0, 2-16:1, 3-18:0) + H2O => H+ + stearate + diglyceride (1-16:0, 2-16:1)  (lipid particle)
   Genes: LDH1 [YBR204C] or TGL4 [YKR089C] or TGL3 [YMR313C] or TGL5 [YOR081C]
   Evidence: PMID 22345606

260. diacylglycerol acyltransferase (1-16:0, 2-16:1, 3-18:1), lipid particle, EC 2.3.1.20, 2.3.1.22
   oleoyl-CoA + diglyceride (1-16:0, 2-16:1) => CoA + triglyceride (1-16:0, 2-16:1, 3-18:1)  (lipid particle)
   Genes: DGA1 [YOR245C]
   Evidence: PMID 22345606

261. TAG lipase (1-16:0, 2-16:1, 3-18:1), lipid particle, EC 3.1.1.-, 3.1.1.3
   triglyceride (1-16:0, 2-16:1, 3-18:1) + H2O => H+ + oleate + diglyceride (1-16:0, 2-16:1)  (lipid particle)
   Genes: LDH1 [YBR204C] or TGL4 [YKR089C] or TGL3 [YMR313C] or TGL5 [YOR081C]
   Evidence: PMID 22345606

262. DAG lipase (1-16:0, 2-16:1), lipid particle, EC 3.1.1.3
   diglyceride (1-16:0, 2-16:1) + H2O => H+ + palmitoleate + 1-monoglyceride (16:0)  (lipid particle)
   Genes: TGL3 [YMR313C]
   Evidence: PMID 22345606

263. MAG lipase (1-16:0), lipid particle, EC 3.1.1.23
   H2O + 1-monoglyceride (16:0) => H+ + palmitate + glycerol  (lipid particle)
   Genes: YJU3 [YKL094W]
   Evidence: PMID 22345606

264. diacylglycerol acyltransferase (1-16:0, 2-18:1, 3-16:0), lipid particle, EC 2.3.1.20, 2.3.1.22
   palmitoyl-CoA + diglyceride (1-16:0, 2-18:1) => CoA + triglyceride (1-16:0, 2-18:1, 3-16:0)  (lipid particle)
   Genes: DGA1 [YOR245C]
   Evidence: PMID 22345606

265. TAG lipase (1-16:0, 2-18:1, 3-16:0), lipid particle, EC 3.1.1.-, 3.1.1.3
   triglyceride (1-16:0, 2-18:1, 3-16:0) + H2O => H+ + palmitate + diglyceride (1-16:0, 2-18:1)  (lipid particle)
   Genes: LDH1 [YBR204C] or TGL4 [YKR089C] or TGL3 [YMR313C] or TGL5 [YOR081C]
   Evidence: PMID 22345606

266. diacylglycerol acyltransferase (1-16:0, 2-18:1, 3-16:1), lipid particle, EC 2.3.1.20, 2.3.1.22
   palmitoleoyl-CoA(4-) + diglyceride (1-16:0, 2-18:1) => CoA + triglyceride (1-16:0, 2-18:1, 3-16:1)  (lipid particle)
   Genes: DGA1 [YOR245C]
   Evidence: PMID 22345606

267. TAG lipase (1-16:0, 2-18:1, 3-16:1), lipid particle, EC 3.1.1.-, 3.1.1.3
   triglyceride (1-16:0, 2-18:1, 3-16:1) + H2O => H+ + palmitoleate + diglyceride (1-16:0, 2-18:1)  (lipid particle)
   Genes: LDH1 [YBR204C] or TGL4 [YKR089C] or TGL3 [YMR313C] or TGL5 [YOR081C]
   Evidence: PMID 22345606

268. diacylglycerol acyltransferase (1-16:0, 2-18:1, 3-18:0), lipid particle, EC 2.3.1.20, 2.3.1.22
   stearoyl-CoA + diglyceride (1-16:0, 2-18:1) => CoA + triglyceride (1-16:0, 2-18:1, 3-18:0)  (lipid particle)
   Genes: DGA1 [YOR245C]
   Evidence: PMID 22345606

269. TAG lipase (1-16:0, 2-18:1, 3-18:0), lipid particle, EC 3.1.1.-, 3.1.1.3
   triglyceride (1-16:0, 2-18:1, 3-18:0) + H2O => H+ + stearate + diglyceride (1-16:0, 2-18:1)  (lipid particle)
   Genes: LDH1 [YBR204C] or TGL4 [YKR089C] or TGL3 [YMR313C] or TGL5 [YOR081C]
   Evidence: PMID 22345606

270. diacylglycerol acyltransferase (1-16:0, 2-18:1, 3-18:1), lipid particle, EC 2.3.1.20, 2.3.1.22
   oleoyl-CoA + diglyceride (1-16:0, 2-18:1) => CoA + triglyceride (1-16:0, 2-18:1, 3-18:1)  (lipid particle)
   Genes: DGA1 [YOR245C]
   Evidence: PMID 22345606

271. TAG lipase (1-16:0, 2-18:1, 3-18:1), lipid particle, EC 3.1.1.-, 3.1.1.3
   triglyceride (1-16:0, 2-18:1, 3-18:1) + H2O => H+ + oleate + diglyceride (1-16:0, 2-18:1)  (lipid particle)
   Genes: LDH1 [YBR204C] or TGL4 [YKR089C] or TGL3 [YMR313C] or TGL5 [YOR081C]
   Evidence: PMID 22345606

272. DAG lipase (1-16:0, 2-18:1), lipid particle, EC 3.1.1.3
   diglyceride (1-16:0, 2-18:1) + H2O => H+ + oleate + 1-monoglyceride (16:0)  (lipid particle)
   Genes: TGL3 [YMR313C]
   Evidence: PMID 22345606

273. diacylglycerol acyltransferase (1-16:1, 2-16:1, 3-16:0), lipid particle, EC 2.3.1.20, 2.3.1.22
   palmitoyl-CoA + diglyceride (1-16:1, 2-16:1) => CoA + triglyceride (1-16:1, 2-16:1, 3-16:0)  (lipid particle)
   Genes: DGA1 [YOR245C]
   Evidence: PMID 22345606

274. TAG lipase (1-16:1, 2-16:1, 3-16:0), lipid particle, EC 3.1.1.-, 3.1.1.3
   triglyceride (1-16:1, 2-16:1, 3-16:0) + H2O => H+ + palmitate + diglyceride (1-16:1, 2-16:1)  (lipid particle)
   Genes: LDH1 [YBR204C] or TGL4 [YKR089C] or TGL3 [YMR313C] or TGL5 [YOR081C]
   Evidence: PMID 22345606

275. diacylglycerol acyltransferase (1-16:1, 2-16:1, 3-16:1), lipid particle, EC 2.3.1.20, 2.3.1.22
   palmitoleoyl-CoA(4-) + diglyceride (1-16:1, 2-16:1) => CoA + triglyceride (1-16:1, 2-16:1, 3-16:1)  (lipid particle)
   Genes: DGA1 [YOR245C]
   Evidence: PMID 22345606

276. TAG lipase (1-16:1, 2-16:1, 3-16:1), lipid particle, EC 3.1.1.-, 3.1.1.3
   triglyceride (1-16:1, 2-16:1, 3-16:1) + H2O => H+ + palmitoleate + diglyceride (1-16:1, 2-16:1)  (lipid particle)
   Genes: LDH1 [YBR204C] or TGL4 [YKR089C] or TGL3 [YMR313C] or TGL5 [YOR081C]
   Evidence: PMID 22345606

277. diacylglycerol acyltransferase (1-16:1, 2-16:1, 3-18:0), lipid particle, EC 2.3.1.20, 2.3.1.22
   stearoyl-CoA + diglyceride (1-16:1, 2-16:1) => CoA + triglyceride (1-16:1, 2-16:1, 3-18:0)  (lipid particle)
   Genes: DGA1 [YOR245C]
   Evidence: PMID 22345606

278. TAG lipase (1-16:1, 2-16:1, 3-18:0), lipid particle, EC 3.1.1.-, 3.1.1.3
   triglyceride (1-16:1, 2-16:1, 3-18:0) + H2O => H+ + stearate + diglyceride (1-16:1, 2-16:1)  (lipid particle)
   Genes: LDH1 [YBR204C] or TGL4 [YKR089C] or TGL3 [YMR313C] or TGL5 [YOR081C]
   Evidence: PMID 22345606

279. diacylglycerol acyltransferase (1-16:1, 2-16:1, 3-18:1), lipid particle, EC 2.3.1.20, 2.3.1.22
   oleoyl-CoA + diglyceride (1-16:1, 2-16:1) => CoA + triglyceride (1-16:1, 2-16:1, 3-18:1)  (lipid particle)
   Genes: DGA1 [YOR245C]
   Evidence: PMID 22345606

280. TAG lipase (1-16:1, 2-16:1, 3-18:1), lipid particle, EC 3.1.1.-, 3.1.1.3
   triglyceride (1-16:1, 2-16:1, 3-18:1) + H2O => H+ + oleate + diglyceride (1-16:1, 2-16:1)  (lipid particle)
   Genes: LDH1 [YBR204C] or TGL4 [YKR089C] or TGL3 [YMR313C] or TGL5 [YOR081C]
   Evidence: PMID 22345606

281. DAG lipase (1-16:1, 2-16:1), lipid particle, EC 3.1.1.3
   diglyceride (1-16:1, 2-16:1) + H2O => H+ + palmitoleate + 1-monoglyceride (16:1)  (lipid particle)
   Genes: ATG15 [YCR068W] or TGL3 [YMR313C]
   Evidence: PMID 22345606

282. MAG lipase (1-16:1), lipid particle, EC 3.1.1.23
   H2O + 1-monoglyceride (16:1) => H+ + palmitoleate + glycerol  (lipid particle)
   Genes: YJU3 [YKL094W]
   Evidence: PMID 22345606

283. diacylglycerol acyltransferase (1-16:1, 2-18:1, 3-16:0), lipid particle, EC 2.3.1.20, 2.3.1.22
   palmitoyl-CoA + diglyceride (1-16:1, 2-18:1) => CoA + triglyceride (1-16:1, 2-18:1, 3-16:0)  (lipid particle)
   Genes: DGA1 [YOR245C]
   Evidence: PMID 22345606

284. TAG lipase (1-16:1, 2-18:1, 3-16:0), lipid particle, EC 3.1.1.-, 3.1.1.3
   triglyceride (1-16:1, 2-18:1, 3-16:0) + H2O => H+ + palmitate + diglyceride (1-16:1, 2-18:1)  (lipid particle)
   Genes: LDH1 [YBR204C] or TGL4 [YKR089C] or TGL3 [YMR313C] or TGL5 [YOR081C]
   Evidence: PMID 22345606

285. diacylglycerol acyltransferase (1-16:1, 2-18:1, 3-16:1), lipid particle, EC 2.3.1.20, 2.3.1.22
   palmitoleoyl-CoA(4-) + diglyceride (1-16:1, 2-18:1) => CoA + triglyceride (1-16:1, 2-18:1, 3-16:1)  (lipid particle)
   Genes: DGA1 [YOR245C]
   Evidence: PMID 22345606

286. TAG lipase (1-16:1, 2-18:1, 3-16:1), lipid particle, EC 3.1.1.-, 3.1.1.3
   triglyceride (1-16:1, 2-18:1, 3-16:1) + H2O => H+ + palmitoleate + diglyceride (1-16:1, 2-18:1)  (lipid particle)
   Genes: LDH1 [YBR204C] or TGL4 [YKR089C] or TGL3 [YMR313C] or TGL5 [YOR081C]
   Evidence: PMID 22345606

287. diacylglycerol acyltransferase (1-16:1, 2-18:1, 3-18:0), lipid particle, EC 2.3.1.20, 2.3.1.22
   stearoyl-CoA + diglyceride (1-16:1, 2-18:1) => CoA + triglyceride (1-16:1, 2-18:1, 3-18:0)  (lipid particle)
   Genes: DGA1 [YOR245C]
   Evidence: PMID 22345606

288. TAG lipase (1-16:1, 2-18:1, 3-18:0), lipid particle, EC 3.1.1.-, 3.1.1.3
   triglyceride (1-16:1, 2-18:1, 3-18:0) + H2O => H+ + stearate + diglyceride (1-16:1, 2-18:1)  (lipid particle)
   Genes: LDH1 [YBR204C] or TGL4 [YKR089C] or TGL3 [YMR313C] or TGL5 [YOR081C]
   Evidence: PMID 22345606

289. diacylglycerol acyltransferase (1-16:1, 2-18:1, 3-18:1), lipid particle, EC 2.3.1.20, 2.3.1.22
   oleoyl-CoA + diglyceride (1-16:1, 2-18:1) => CoA + triglyceride (1-16:1, 2-18:1, 3-18:1)  (lipid particle)
   Genes: DGA1 [YOR245C]
   Evidence: PMID 22345606

290. TAG lipase (1-16:1, 2-18:1, 3-18:1), lipid particle, EC 3.1.1.-, 3.1.1.3
   triglyceride (1-16:1, 2-18:1, 3-18:1) + H2O => H+ + oleate + diglyceride (1-16:1, 2-18:1)  (lipid particle)
   Genes: LDH1 [YBR204C] or TGL4 [YKR089C] or TGL3 [YMR313C] or TGL5 [YOR081C]
   Evidence: PMID 22345606

291. DAG lipase (1-16:1, 2-18:1), lipid particle, EC 3.1.1.3
   diglyceride (1-16:1, 2-18:1) + H2O => H+ + oleate + 1-monoglyceride (16:1)  (lipid particle)
   Genes: TGL3 [YMR313C]
   Evidence: PMID 22345606

292. diacylglycerol acyltransferase (1-18:0, 2-16:1, 3-16:0), lipid particle, EC 2.3.1.20, 2.3.1.22
   palmitoyl-CoA + diglyceride (1-18:0, 2-16:1) => CoA + triglyceride (1-18:0, 2-16:1, 3-16:0)  (lipid particle)
   Genes: DGA1 [YOR245C]
   Evidence: PMID 22345606

293. TAG lipase (1-18:0, 2-16:1, 3-16:0), lipid particle, EC 3.1.1.-, 3.1.1.3
   triglyceride (1-18:0, 2-16:1, 3-16:0) + H2O => H+ + palmitate + diglyceride (1-18:0, 2-16:1)  (lipid particle)
   Genes: LDH1 [YBR204C] or TGL4 [YKR089C] or TGL3 [YMR313C] or TGL5 [YOR081C]
   Evidence: PMID 22345606

294. diacylglycerol acyltransferase (1-18:0, 2-16:1, 3-16:1), lipid particle, EC 2.3.1.20, 2.3.1.22
   palmitoleoyl-CoA(4-) + diglyceride (1-18:0, 2-16:1) => CoA + triglyceride (1-18:0, 2-16:1, 3-16:1)  (lipid particle)
   Genes: DGA1 [YOR245C]
   Evidence: PMID 22345606

295. TAG lipase (1-18:0, 2-16:1, 3-16:1), lipid particle, EC 3.1.1.-, 3.1.1.3
   triglyceride (1-18:0, 2-16:1, 3-16:1) + H2O => H+ + palmitoleate + diglyceride (1-18:0, 2-16:1)  (lipid particle)
   Genes: LDH1 [YBR204C] or TGL4 [YKR089C] or TGL3 [YMR313C] or TGL5 [YOR081C]
   Evidence: PMID 22345606

296. diacylglycerol acyltransferase (1-18:0, 2-16:1, 3-18:0), lipid particle, EC 2.3.1.20, 2.3.1.22
   stearoyl-CoA + diglyceride (1-18:0, 2-16:1) => CoA + triglyceride (1-18:0, 2-16:1, 3-18:0)  (lipid particle)
   Genes: DGA1 [YOR245C]
   Evidence: PMID 22345606

297. TAG lipase (1-18:0, 2-16:1, 3-18:0), lipid particle, EC 3.1.1.-, 3.1.1.3
   triglyceride (1-18:0, 2-16:1, 3-18:0) + H2O => H+ + stearate + diglyceride (1-18:0, 2-16:1)  (lipid particle)
   Genes: LDH1 [YBR204C] or TGL4 [YKR089C] or TGL3 [YMR313C] or TGL5 [YOR081C]
   Evidence: PMID 22345606

298. diacylglycerol acyltransferase (1-18:0, 2-16:1, 3-18:1), lipid particle, EC 2.3.1.20, 2.3.1.22
   oleoyl-CoA + diglyceride (1-18:0, 2-16:1) => CoA + triglyceride (1-18:0, 2-16:1, 3-18:1)  (lipid particle)
   Genes: DGA1 [YOR245C]
   Evidence: PMID 22345606

299. TAG lipase (1-18:0, 2-16:1, 3-18:1), lipid particle, EC 3.1.1.-, 3.1.1.3
   triglyceride (1-18:0, 2-16:1, 3-18:1) + H2O => H+ + oleate + diglyceride (1-18:0, 2-16:1)  (lipid particle)
   Genes: LDH1 [YBR204C] or TGL4 [YKR089C] or TGL3 [YMR313C] or TGL5 [YOR081C]
   Evidence: PMID 22345606

300. DAG lipase (1-18:0, 2-16:1), lipid particle, EC 3.1.1.3
   diglyceride (1-18:0, 2-16:1) + H2O => H+ + palmitoleate + 1-monoglyceride (18:0)  (lipid particle)
   Genes: TGL3 [YMR313C]
   Evidence: PMID 22345606

301. MAG lipase (1-18:0), lipid particle, EC 3.1.1.23
   H2O + 1-monoglyceride (18:0) => H+ + stearate + glycerol  (lipid particle)
   Genes: YJU3 [YKL094W]
   Evidence: PMID 22345606

302. diacylglycerol acyltransferase (1-18:0, 2-18:1, 3-16:0), lipid particle, EC 2.3.1.20, 2.3.1.22
   palmitoyl-CoA + diglyceride (1-18:0, 2-18:1) => CoA + triglyceride (1-18:0, 2-18:1, 3-16:0)  (lipid particle)
   Genes: DGA1 [YOR245C]
   Evidence: PMID 22345606

303. TAG lipase (1-18:0, 2-18:1, 3-16:0), lipid particle, EC 3.1.1.-, 3.1.1.3
   triglyceride (1-18:0, 2-18:1, 3-16:0) + H2O => H+ + palmitate + diglyceride (1-18:0, 2-18:1)  (lipid particle)
   Genes: LDH1 [YBR204C] or TGL4 [YKR089C] or TGL3 [YMR313C] or TGL5 [YOR081C]
   Evidence: PMID 22345606

304. diacylglycerol acyltransferase (1-18:0, 2-18:1, 3-16:1), lipid particle, EC 2.3.1.20, 2.3.1.22
   palmitoleoyl-CoA(4-) + diglyceride (1-18:0, 2-18:1) => CoA + triglyceride (1-18:0, 2-18:1, 3-16:1)  (lipid particle)
   Genes: DGA1 [YOR245C]
   Evidence: PMID 22345606

305. TAG lipase (1-18:0, 2-18:1, 3-16:1), lipid particle, EC 3.1.1.-, 3.1.1.3
   triglyceride (1-18:0, 2-18:1, 3-16:1) + H2O => H+ + palmitoleate + diglyceride (1-18:0, 2-18:1)  (lipid particle)
   Genes: LDH1 [YBR204C] or TGL4 [YKR089C] or TGL3 [YMR313C] or TGL5 [YOR081C]
   Evidence: PMID 22345606

306. diacylglycerol acyltransferase (1-18:0, 2-18:1, 3-18:0), lipid particle, EC 2.3.1.20, 2.3.1.22
   stearoyl-CoA + diglyceride (1-18:0, 2-18:1) => CoA + triglyceride (1-18:0, 2-18:1, 3-18:0)  (lipid particle)
   Genes: DGA1 [YOR245C]
   Evidence: PMID 22345606

307. TAG lipase (1-18:0, 2-18:1, 3-18:0), lipid particle, EC 3.1.1.-, 3.1.1.3
   triglyceride (1-18:0, 2-18:1, 3-18:0) + H2O => H+ + stearate + diglyceride (1-18:0, 2-18:1)  (lipid particle)
   Genes: LDH1 [YBR204C] or TGL4 [YKR089C] or TGL3 [YMR313C] or TGL5 [YOR081C]
   Evidence: PMID 22345606

308. diacylglycerol acyltransferase (1-18:0, 2-18:1, 3-18:1), lipid particle, EC 2.3.1.20, 2.3.1.22
   oleoyl-CoA + diglyceride (1-18:0, 2-18:1) => CoA + triglyceride (1-18:0, 2-18:1, 3-18:1)  (lipid particle)
   Genes: DGA1 [YOR245C]
   Evidence: PMID 22345606

309. TAG lipase (1-18:0, 2-18:1, 3-18:1), lipid particle, EC 3.1.1.-, 3.1.1.3
   triglyceride (1-18:0, 2-18:1, 3-18:1) + H2O => H+ + oleate + diglyceride (1-18:0, 2-18:1)  (lipid particle)
   Genes: LDH1 [YBR204C] or TGL4 [YKR089C] or TGL3 [YMR313C] or TGL5 [YOR081C]
   Evidence: PMID 22345606

310. DAG lipase (1-18:0, 2-18:1), lipid particle, EC 3.1.1.3
   diglyceride (1-18:0, 2-18:1) + H2O => H+ + oleate + 1-monoglyceride (18:0)  (lipid particle)
   Genes: TGL3 [YMR313C]
   Evidence: PMID 22345606

311. diacylglycerol acyltransferase (1-18:1, 2-16:1, 3-16:0), lipid particle, EC 2.3.1.20, 2.3.1.22
   palmitoyl-CoA + diglyceride (1-18:1, 2-16:1) => CoA + triglyceride (1-18:1, 2-16:1, 3-16:0)  (lipid particle)
   Genes: DGA1 [YOR245C]
   Evidence: PMID 22345606

312. TAG lipase (1-18:1, 2-16:1, 3-16:0), lipid particle, EC 3.1.1.-, 3.1.1.3
   triglyceride (1-18:1, 2-16:1, 3-16:0) + H2O => H+ + palmitate + diglyceride (1-18:1, 2-16:1)  (lipid particle)
   Genes: LDH1 [YBR204C] or TGL4 [YKR089C] or TGL3 [YMR313C] or TGL5 [YOR081C]
   Evidence: PMID 22345606

313. diacylglycerol acyltransferase (1-18:1, 2-16:1, 3-16:1), lipid particle, EC 2.3.1.20, 2.3.1.22
   palmitoleoyl-CoA(4-) + diglyceride (1-18:1, 2-16:1) => CoA + triglyceride (1-18:1, 2-16:1, 3-16:1)  (lipid particle)
   Genes: DGA1 [YOR245C]
   Evidence: PMID 22345606

314. TAG lipase (1-18:1, 2-16:1, 3-16:1), lipid particle, EC 3.1.1.-, 3.1.1.3
   triglyceride (1-18:1, 2-16:1, 3-16:1) + H2O => H+ + palmitoleate + diglyceride (1-18:1, 2-16:1)  (lipid particle)
   Genes: LDH1 [YBR204C] or TGL4 [YKR089C] or TGL3 [YMR313C] or TGL5 [YOR081C]
   Evidence: PMID 22345606

315. diacylglycerol acyltransferase (1-18:1, 2-16:1, 3-18:0), lipid particle, EC 2.3.1.20, 2.3.1.22
   stearoyl-CoA + diglyceride (1-18:1, 2-16:1) => CoA + triglyceride (1-18:1, 2-16:1, 3-18:0)  (lipid particle)
   Genes: DGA1 [YOR245C]
   Evidence: PMID 22345606

316. TAG lipase (1-18:1, 2-16:1, 3-18:0), lipid particle, EC 3.1.1.-, 3.1.1.3
   triglyceride (1-18:1, 2-16:1, 3-18:0) + H2O => H+ + stearate + diglyceride (1-18:1, 2-16:1)  (lipid particle)
   Genes: LDH1 [YBR204C] or TGL4 [YKR089C] or TGL3 [YMR313C] or TGL5 [YOR081C]
   Evidence: PMID 22345606

317. diacylglycerol acyltransferase (1-18:1, 2-16:1, 3-18:1), lipid particle, EC 2.3.1.20, 2.3.1.22
   oleoyl-CoA + diglyceride (1-18:1, 2-16:1) => CoA + triglyceride (1-18:1, 2-16:1, 3-18:1)  (lipid particle)
   Genes: DGA1 [YOR245C]
   Evidence: PMID 22345606

318. TAG lipase (1-18:1, 2-16:1, 3-18:1), lipid particle, EC 3.1.1.-, 3.1.1.3
   triglyceride (1-18:1, 2-16:1, 3-18:1) + H2O => H+ + oleate + diglyceride (1-18:1, 2-16:1)  (lipid particle)
   Genes: LDH1 [YBR204C] or TGL4 [YKR089C] or TGL3 [YMR313C] or TGL5 [YOR081C]
   Evidence: PMID 22345606

319. DAG lipase (1-18:1, 2-16:1), lipid particle, EC 3.1.1.3
   diglyceride (1-18:1, 2-16:1) + H2O => H+ + palmitoleate + 1-monoglyceride (18:1)  (lipid particle)
   Genes: TGL3 [YMR313C]
   Evidence: PMID 22345606

320. MAG lipase (1-18:1), lipid particle, EC 3.1.1.23
   H2O + 1-monoglyceride (18:1) => H+ + oleate + glycerol  (lipid particle)
   Genes: YJU3 [YKL094W]
   Evidence: PMID 22345606

321. diacylglycerol acyltransferase (1-18:1, 2-18:1, 3-16:0), lipid particle, EC 2.3.1.20, 2.3.1.22
   palmitoyl-CoA + diglyceride (1-18:1, 2-18:1) => CoA + triglyceride (1-18:1, 2-18:1, 3-16:0)  (lipid particle)
   Genes: DGA1 [YOR245C]
   Evidence: PMID 22345606

322. TAG lipase (1-18:1, 2-18:1, 3-16:0), lipid particle, EC 3.1.1.-, 3.1.1.3
   triglyceride (1-18:1, 2-18:1, 3-16:0) + H2O => H+ + palmitate + diglyceride (1-18:1, 2-18:1)  (lipid particle)
   Genes: LDH1 [YBR204C] or TGL4 [YKR089C] or TGL3 [YMR313C] or TGL5 [YOR081C]
   Evidence: PMID 22345606

323. diacylglycerol acyltransferase (1-18:1, 2-18:1, 3-16:1), lipid particle, EC 2.3.1.20, 2.3.1.22
   palmitoleoyl-CoA(4-) + diglyceride (1-18:1, 2-18:1) => CoA + triglyceride (1-18:1, 2-18:1, 3-16:1)  (lipid particle)
   Genes: DGA1 [YOR245C]
   Evidence: PMID 22345606

324. TAG lipase (1-18:1, 2-18:1, 3-16:1), lipid particle, EC 3.1.1.-, 3.1.1.3
   triglyceride (1-18:1, 2-18:1, 3-16:1) + H2O => H+ + palmitoleate + diglyceride (1-18:1, 2-18:1)  (lipid particle)
   Genes: LDH1 [YBR204C] or TGL4 [YKR089C] or TGL3 [YMR313C] or TGL5 [YOR081C]
   Evidence: PMID 22345606

325. diacylglycerol acyltransferase (1-18:1, 2-18:1, 3-18:0), lipid particle, EC 2.3.1.20, 2.3.1.22
   stearoyl-CoA + diglyceride (1-18:1, 2-18:1) => CoA + triglyceride (1-18:1, 2-18:1, 3-18:0)  (lipid particle)
   Genes: DGA1 [YOR245C]
   Evidence: PMID 22345606

326. TAG lipase (1-18:1, 2-18:1, 3-18:0), lipid particle, EC 3.1.1.-, 3.1.1.3
   triglyceride (1-18:1, 2-18:1, 3-18:0) + H2O => H+ + stearate + diglyceride (1-18:1, 2-18:1)  (lipid particle)
   Genes: LDH1 [YBR204C] or TGL4 [YKR089C] or TGL3 [YMR313C] or TGL5 [YOR081C]
   Evidence: PMID 22345606

327. diacylglycerol acyltransferase (1-18:1, 2-18:1, 3-18:1), lipid particle, EC 2.3.1.20, 2.3.1.22
   oleoyl-CoA + diglyceride (1-18:1, 2-18:1) => CoA + triglyceride (1-18:1, 2-18:1, 3-18:1)  (lipid particle)
   Genes: DGA1 [YOR245C]
   Evidence: PMID 22345606

328. TAG lipase (1-18:1, 2-18:1, 3-18:1), lipid particle, EC 3.1.1.-, 3.1.1.3
   triglyceride (1-18:1, 2-18:1, 3-18:1) + H2O => H+ + oleate + diglyceride (1-18:1, 2-18:1)  (lipid particle)
   Genes: LDH1 [YBR204C] or TGL4 [YKR089C] or TGL3 [YMR313C] or TGL5 [YOR081C]
   Evidence: PMID 22345606

329. DAG lipase (1-18:1, 2-18:1), lipid particle, EC 3.1.1.3
   diglyceride (1-18:1, 2-18:1) + H2O => H+ + oleate + 1-monoglyceride (18:1)  (lipid particle)
   Genes: TGL3 [YMR313C]
   Evidence: PMID 22345606

330. DGPP phosphatase (1-16:0, 2-16:1), vacuolar membrane, EC 3.1.3.4, 3.1.3.81
   H2O + 1,2-diacylglycerol 3-diphosphate (1-16:0, 2-16:1) => phosphatidate (1-16:0, 2-16:1) + phosphate + 2 H+  (vacuolar membrane)
   Genes: DPP1 [YDR284C]
   Evidence: PMID 22345606
   Note: model.S(1658,1898) curated (PR #222)

331. PA kinase (1-16:0, 2-16:1), vacuolar membrane
   phosphatidate (1-16:0, 2-16:1) + H+ + ATP <=> ADP + 1,2-diacylglycerol 3-diphosphate (1-16:0, 2-16:1)  (vacuolar membrane)
   Note: model.S(1658,2942) curated (PR #222)

332. DGPP phosphatase (1-16:1, 2-16:1), vacuolar membrane, EC 3.1.3.4, 3.1.3.81
   H2O + 1,2-diacylglycerol 3-diphosphate (1-16:1, 2-16:1) => phosphate + phosphatidate (1-16:1, 2-16:1) + 2 H+  (vacuolar membrane)
   Genes: DPP1 [YDR284C]
   Evidence: PMID 22345606
   Note: model.S(1658,1899) curated (PR #222)

333. PA kinase (1-16:1, 2-16:1), vacuolar membrane
   phosphatidate (1-16:1, 2-16:1) + H+ + ATP <=> ADP + 1,2-diacylglycerol 3-diphosphate (1-16:1, 2-16:1)  (vacuolar membrane)
   Note: model.S(1658,2943) curated (PR #222)

334. DGPP phosphatase (1-18:0, 2-16:1), vacuolar membrane, EC 3.1.3.4, 3.1.3.81
   H2O + 1,2-diacylglycerol 3-diphosphate (1-18:0, 2-16:1) => phosphate + phosphatidate (1-18:0, 2-16:1) + 2 H+  (vacuolar membrane)
   Genes: DPP1 [YDR284C]
   Evidence: PMID 22345606
   Note: model.S(1658,1900) curated (PR #222)

335. PA kinase (1-18:0, 2-16:1), vacuolar membrane
   phosphatidate (1-18:0, 2-16:1) + H+ + ATP <=> ADP + 1,2-diacylglycerol 3-diphosphate (1-18:0, 2-16:1)  (vacuolar membrane)
   Note: model.S(1658,2944) curated (PR #222)

336. DGPP phosphatase (1-18:1, 2-16:1), vacuolar membrane, EC 3.1.3.4, 3.1.3.81
   H2O + 1,2-diacylglycerol 3-diphosphate (1-18:1, 2-16:1) => phosphate + phosphatidate (1-18:1, 2-16:1) + 2 H+  (vacuolar membrane)
   Genes: DPP1 [YDR284C]
   Evidence: PMID 22345606
   Note: model.S(1658,1901) curated (PR #222)

337. PA kinase (1-18:1, 2-16:1), vacuolar membrane
   phosphatidate (1-18:1, 2-16:1) + H+ + ATP <=> ADP + 1,2-diacylglycerol 3-diphosphate (1-18:1, 2-16:1)  (vacuolar membrane)
   Note: model.S(1658,2945) curated (PR #222)

338. DGPP phosphatase (1-16:0, 2-18:1), vacuolar membrane, EC 3.1.3.4, 3.1.3.81
   H2O + 1,2-diacylglycerol 3-diphosphate (1-16:0, 2-18:1) => phosphate + phosphatidate (1-16:0, 2-18:1) + 2 H+  (vacuolar membrane)
   Genes: DPP1 [YDR284C]
   Evidence: PMID 22345606
   Note: model.S(1658,1902) curated (PR #222)

339. PA kinase (1-16:0, 2-18:1), vacuolar membrane
   phosphatidate (1-16:0, 2-18:1) + H+ + ATP <=> ADP + 1,2-diacylglycerol 3-diphosphate (1-16:0, 2-18:1)  (vacuolar membrane)
   Note: model.S(1658,2946) curated (PR #222)

340. DGPP phosphatase (1-16:1, 2-18:1), vacuolar membrane, EC 3.1.3.4, 3.1.3.81
   H2O + 1,2-diacylglycerol 3-diphosphate (1-16:1, 2-18:1) => phosphate + phosphatidate (1-16:1, 2-18:1) + 2 H+  (vacuolar membrane)
   Genes: DPP1 [YDR284C]
   Evidence: PMID 22345606
   Note: model.S(1658,1903) curated (PR #222)

341. PA kinase (1-16:1, 2-18:1), vacuolar membrane
   phosphatidate (1-16:1, 2-18:1) + H+ + ATP <=> ADP + 1,2-diacylglycerol 3-diphosphate (1-16:1, 2-18:1)  (vacuolar membrane)
   Note: model.S(1658,2947) curated (PR #222)

342. DGPP phosphatase (1-18:0, 2-18:1), vacuolar membrane, EC 3.1.3.4, 3.1.3.81
   H2O + 1,2-diacylglycerol 3-diphosphate (1-18:0, 2-18:1) => phosphate + phosphatidate (1-18:0, 2-18:1) + 2 H+  (vacuolar membrane)
   Genes: DPP1 [YDR284C]
   Evidence: PMID 22345606
   Note: model.S(1658,1904) curated (PR #222)

343. PA kinase (1-18:0, 2-18:1), vacuolar membrane
   phosphatidate (1-18:0, 2-18:1) + H+ + ATP <=> ADP + 1,2-diacylglycerol 3-diphosphate (1-18:0, 2-18:1)  (vacuolar membrane)
   Note: model.S(1658,2948) curated (PR #222)

344. DGPP phosphatase (1-18:1, 2-18:1), vacuolar membrane, EC 3.1.3.4, 3.1.3.81
   H2O + 1,2-diacylglycerol 3-diphosphate (1-18:1, 2-18:1) => phosphate + phosphatidate (1-18:1, 2-18:1) + 2 H+  (vacuolar membrane)
   Genes: DPP1 [YDR284C]
   Evidence: PMID 22345606
   Note: model.S(1658,1905) curated (PR #222)

345. PA kinase (1-18:1, 2-18:1), vacuolar membrane
   phosphatidate (1-18:1, 2-18:1) + H+ + ATP <=> ADP + 1,2-diacylglycerol 3-diphosphate (1-18:1, 2-18:1)  (vacuolar membrane)
   Note: model.S(1658,2949) curated (PR #222)

346. DGPP phosphatase (1-16:0, 2-16:1), Golgi membrane, EC 3.1.3.-, 3.1.3.4
   H2O + 1,2-diacylglycerol 3-diphosphate (1-16:0, 2-16:1) => phosphatidate (1-16:0, 2-16:1) + phosphate + 2 H+  (Golgi membrane)
   Genes: LPP1 [YDR503C]
   Evidence: PMID 22345606
   Note: model.S(1640,1906) curated (PR #222)

347. PA kinase (1-16:0, 2-16:1), Golgi membrane
   phosphatidate (1-16:0, 2-16:1) + H+ + ATP <=> ADP + 1,2-diacylglycerol 3-diphosphate (1-16:0, 2-16:1)  (Golgi membrane)
   Note: model.S(1640,2934) curated (PR #222)

348. DGPP phosphatase (1-16:1, 2-16:1), Golgi membrane, EC 3.1.3.-, 3.1.3.4
   H2O + 1,2-diacylglycerol 3-diphosphate (1-16:1, 2-16:1) => phosphate + phosphatidate (1-16:1, 2-16:1) + 2 H+  (Golgi membrane)
   Genes: LPP1 [YDR503C]
   Evidence: PMID 22345606
   Note: model.S(1640,1907) curated (PR #222)

349. PA kinase (1-16:1, 2-16:1), Golgi membrane
   phosphatidate (1-16:1, 2-16:1) + H+ + ATP <=> ADP + 1,2-diacylglycerol 3-diphosphate (1-16:1, 2-16:1)  (Golgi membrane)
   Note: model.S(1640,2935) curated (PR #222)

350. DGPP phosphatase (1-18:0, 2-16:1), Golgi membrane, EC 3.1.3.-, 3.1.3.4
   H2O + 1,2-diacylglycerol 3-diphosphate (1-18:0, 2-16:1) => phosphate + phosphatidate (1-18:0, 2-16:1) + 2 H+  (Golgi membrane)
   Genes: LPP1 [YDR503C]
   Evidence: PMID 22345606
   Note: model.S(1640,1908) curated (PR #222)

351. PA kinase (1-18:0, 2-16:1), Golgi membrane
   phosphatidate (1-18:0, 2-16:1) + H+ + ATP <=> ADP + 1,2-diacylglycerol 3-diphosphate (1-18:0, 2-16:1)  (Golgi membrane)
   Note: model.S(1640,2936) curated (PR #222)

352. DGPP phosphatase (1-18:1, 2-16:1), Golgi membrane, EC 3.1.3.-, 3.1.3.4
   H2O + 1,2-diacylglycerol 3-diphosphate (1-18:1, 2-16:1) => phosphate + phosphatidate (1-18:1, 2-16:1) + 2 H+  (Golgi membrane)
   Genes: LPP1 [YDR503C]
   Evidence: PMID 22345606
   Note: model.S(1640,1909) curated (PR #222)

353. PA kinase (1-18:1, 2-16:1), Golgi membrane
   phosphatidate (1-18:1, 2-16:1) + H+ + ATP <=> ADP + 1,2-diacylglycerol 3-diphosphate (1-18:1, 2-16:1)  (Golgi membrane)
   Note: model.S(1640,2937) curated (PR #222)

354. DGPP phosphatase (1-16:0, 2-18:1), Golgi membrane, EC 3.1.3.-, 3.1.3.4
   H2O + 1,2-diacylglycerol 3-diphosphate (1-16:0, 2-18:1) => phosphate + phosphatidate (1-16:0, 2-18:1) + 2 H+  (Golgi membrane)
   Genes: LPP1 [YDR503C]
   Evidence: PMID 22345606
   Note: model.S(1640,1910) curated (PR #222)

355. PA kinase (1-16:0, 2-18:1), Golgi membrane
   phosphatidate (1-16:0, 2-18:1) + H+ + ATP <=> ADP + 1,2-diacylglycerol 3-diphosphate (1-16:0, 2-18:1)  (Golgi membrane)
   Note: model.S(1640,2938) curated (PR #222)

356. DGPP phosphatase (1-16:1, 2-18:1), Golgi membrane, EC 3.1.3.-, 3.1.3.4
   H2O + 1,2-diacylglycerol 3-diphosphate (1-16:1, 2-18:1) => phosphate + phosphatidate (1-16:1, 2-18:1) + 2 H+  (Golgi membrane)
   Genes: LPP1 [YDR503C]
   Evidence: PMID 22345606
   Note: model.S(1640,1911) curated (PR #222)

357. PA kinase (1-16:1, 2-18:1), Golgi membrane
   phosphatidate (1-16:1, 2-18:1) + H+ + ATP <=> ADP + 1,2-diacylglycerol 3-diphosphate (1-16:1, 2-18:1)  (Golgi membrane)
   Note: model.S(1640,2939) curated (PR #222)

358. DGPP phosphatase (1-18:0, 2-18:1), Golgi membrane, EC 3.1.3.-, 3.1.3.4
   H2O + 1,2-diacylglycerol 3-diphosphate (1-18:0, 2-18:1) => phosphate + phosphatidate (1-18:0, 2-18:1) + 2 H+  (Golgi membrane)
   Genes: LPP1 [YDR503C]
   Evidence: PMID 22345606
   Note: model.S(1640,1912) curated (PR #222)

359. PA kinase (1-18:0, 2-18:1), Golgi membrane
   phosphatidate (1-18:0, 2-18:1) + H+ + ATP <=> ADP + 1,2-diacylglycerol 3-diphosphate (1-18:0, 2-18:1)  (Golgi membrane)
   Note: model.S(1640,2940) curated (PR #222)

360. DGPP phosphatase (1-18:1, 2-18:1), Golgi membrane, EC 3.1.3.-, 3.1.3.4
   H2O + 1,2-diacylglycerol 3-diphosphate (1-18:1, 2-18:1) => phosphate + phosphatidate (1-18:1, 2-18:1) + 2 H+  (Golgi membrane)
   Genes: LPP1 [YDR503C]
   Evidence: PMID 22345606
   Note: model.S(1640,1913) curated (PR #222)

361. PA kinase (1-18:1, 2-18:1), Golgi membrane
   phosphatidate (1-18:1, 2-18:1) + H+ + ATP <=> ADP + 1,2-diacylglycerol 3-diphosphate (1-18:1, 2-18:1)  (Golgi membrane)
   Note: model.S(1640,2941) curated (PR #222)

Subsystem: Glycerolipid metabolism